AGORA2 Bacillus thuringiensis BMB171: Transport, extracellular (part 1 of 2)
Organism: Bacillus thuringiensis BMB171
182 reactions and 226 genes.

reaction | equation | compartment | EC | gene rule | PMID
12DGR180ti: 1,2 diacylglycerol transport (extracellular to cytoplasm, n-C18:0) | 1,2-Diacyl-sn-glycerol (dioctadecanoyl, n-C18:0) [extracellular space] -> 1,2-Diacyl-sn-glycerol (dioctadecanoyl, n-C18:0) [cytosol] | several | - | - | -
2HYOXPLACt2r: 2-Hydroxyphenylacetate transport in via proton symport reversible | 2-Hydroxyphenylacetate [extracellular space] + H+ [extracellular space] <-> 2-Hydroxyphenylacetate [cytosol] + H+ [cytosol] | several | - | - | -
33HPHACt2r: 3-Hydroxyphenylacetate transport in via proton symport reversible | 3-Hydroxyphenylacetate [extracellular space] + H+ [extracellular space] <-> 3-Hydroxyphenylacetate [cytosol] + H+ [cytosol] | several | - | - | -
34DHPHAt2r: (3,4-dihydroxyphenyl)acetate transport in via proton symport reversible | (3,4-dihydroxyphenyl)acetate [extracellular space] + H+ [extracellular space] <-> (3,4-dihydroxyphenyl)acetate [cytosol] + H+ [cytosol] | several | - | - | -
5ASAp: 5-aminosalicylic acid permease | 5-Aminosalicylic Acid (Mesalamine) [extracellular space] <-> 5-Aminosalicylic Acid (Mesalamine) [cytosol] | several | - | - | -
5FURAt: 5-Fluorouracil transport via Faciliated Diffusion | 5-Fluorouracil [extracellular space] <-> 5-Fluorouracil [cytosol] | several | - | 714359.3.4438.peg | -
ABUTt2r: Transport of 4-Aminobutyrate  via Proton Symport, Reversible | 4-Aminobutanoate [extracellular space] + H+ [extracellular space] <-> 4-Aminobutanoate [cytosol] + H+ [cytosol] | several | - | BMB171_RS18455 | -
AC5ASAp: N-Acetyl-5-Aminosalicylic Acid permease | N-Acetyl-5-Aminosalicylic Acid [cytosol] <-> N-Acetyl-5-Aminosalicylic Acid [extracellular space] | several | - | - | -
ACACt2: Acetoacetate Transport via Proton Symport | Acetoacetate [extracellular space] + H+ [extracellular space] <-> Acetoacetate [cytosol] + H+ [cytosol] | several | - | BMB171_RS16315 | -
ACALDt: Acetaldehyde Reversible Transport | Acetaldehyde [extracellular space] <-> Acetaldehyde [cytosol] | several | - | - | -
ACGAMt2: N-acetylglucosamine transport via proton symport irreversible | N-acetyl-D-glucosamine [extracellular space] + H+ [extracellular space] -> N-acetyl-D-glucosamine [cytosol] + H+ [cytosol] | several | - | - | -
ACGApts: N-Acetyl-D-glucosamine transport via PEP:Pyr PTS | N-acetyl-D-glucosamine [extracellular space] + Phosphoenolpyruvate [cytosol] -> N-acetyl-D-glucosamine 6-phosphate(2-) [cytosol] + Pyruvate [cytosol] | several | 2.7.1.69 | unknown gene and (BMB171_RS02520 or BMB171_RS20110) and (BMB171_RS20110 or BMB171_RS02520) and BMB171_RS20100 | -
ACISNZDp: N-Acetylisoniazid permease | N-Acetylisoniazid [cytosol] <-> N-Acetylisoniazid [extracellular space] | several | - | - | -
ACTNdiff: R acetoin diffusion | (R)-Acetoin [extracellular space] <-> (R)-Acetoin [cytosol] | several | - | - | -
ACtr: acetate transporter | Acetate [extracellular space] <-> Acetate [cytosol] | several | - | - | -
ADOCBLabc: Adenosylcobalamin transport via ABC system | Adenosylcobalamin [extracellular space] + ATP [cytosol] + H2O [cytosol] -> Adenosylcobalamin [cytosol] + ADP [cytosol] + H+ [cytosol] + phosphate [cytosol] | several | - | 714359.3.4316_54.peg | -
ALAASPabc: L-alanyl-L-aspartate transport via ABC system | L-alanyl-L-aspartate [extracellular space] + ATP [cytosol] + H2O [cytosol] -> ADP [cytosol] + L-alanyl-L-aspartate [cytosol] + H+ [cytosol] + phosphate [cytosol] | several | - | (BMB171_RS06030 or BMB171_RS01260 or BMB171_RS01060 or BMB171_RS04610) or (BMB171_RS01250 or BMB171_RS04160 or BMB171_RS01050 or BMB171_RS06020 or BMB171_RS11015 or BMB171_RS04600) or (BMB171_RS06025 or BMB171_RS04605 or BMB171_RS01255 or BMB171_RS01055) or (BMB171_RS10015 or BMB171_RS14185 or BMB171_RS17770 or BMB171_RS01065 or BMB171_RS04590 or BMB171_RS06040 or BMB171_RS06010 or BMB171_RS09215 or BMB171_RS04340 or BMB171_RS01095 or BMB171_RS17765 or BMB171_RS01240 or BMB171_RS17760 or BMB171_RS01090 or BMB171_RS14005) | -
ALAGLNabc: L-alanyl-L-glutamine transport via ABC system | L-alanyl-L-glutamine [extracellular space] + ATP [cytosol] + H2O [cytosol] -> ADP [cytosol] + L-alanyl-L-glutamine [cytosol] + H+ [cytosol] + phosphate [cytosol] | several | - | (BMB171_RS06030 or BMB171_RS01260 or BMB171_RS04610 or BMB171_RS01060) or (BMB171_RS01250 or BMB171_RS01050 or BMB171_RS04160 or BMB171_RS11015 or BMB171_RS06020 or BMB171_RS04600) or (BMB171_RS01055 or BMB171_RS01255 or BMB171_RS04605 or BMB171_RS06025) or (BMB171_RS04340 or BMB171_RS09215 or BMB171_RS01240 or BMB171_RS17765 or BMB171_RS01095 or BMB171_RS01090 or BMB171_RS17760 or BMB171_RS14005 or BMB171_RS06040 or BMB171_RS06010 or BMB171_RS10015 or BMB171_RS01065 or BMB171_RS17770 or BMB171_RS14185 or BMB171_RS04590) | -
ALAGLUabc: L-alanyl-L-glutamate transport via ABC system | L-alanyl-L-glutamate [extracellular space] + ATP [cytosol] + H2O [cytosol] -> ADP [cytosol] + L-alanyl-L-glutamate [cytosol] + H+ [cytosol] + phosphate [cytosol] | several | - | (BMB171_RS01060 or BMB171_RS04610 or BMB171_RS06030 or BMB171_RS01260) or (BMB171_RS11015 or BMB171_RS06020 or BMB171_RS04600 or BMB171_RS01250 or BMB171_RS01050 or BMB171_RS04160) or (BMB171_RS04605 or BMB171_RS01255 or BMB171_RS06025 or BMB171_RS01055) or (BMB171_RS17760 or BMB171_RS01090 or BMB171_RS14005 or BMB171_RS09215 or BMB171_RS04340 or BMB171_RS17765 or BMB171_RS01240 or BMB171_RS01095 or BMB171_RS17770 or BMB171_RS14185 or BMB171_RS01065 or BMB171_RS04590 or BMB171_RS10015 or BMB171_RS06040 or BMB171_RS06010) | -
ALAGLYabc: L-alanylglycine transport via ABC system | L-alanylglycine [extracellular space] + ATP [cytosol] + H2O [cytosol] -> ADP [cytosol] + L-alanylglycine [cytosol] + H+ [cytosol] + phosphate [cytosol] | several | - | (BMB171_RS04610 or BMB171_RS01060 or BMB171_RS06030 or BMB171_RS01260) or (BMB171_RS01050 or BMB171_RS04160 or BMB171_RS01250 or BMB171_RS04600 or BMB171_RS11015 or BMB171_RS06020) or (BMB171_RS06025 or BMB171_RS04605 or BMB171_RS01255 or BMB171_RS01055) or (BMB171_RS01065 or BMB171_RS17770 or BMB171_RS14185 or BMB171_RS04590 or BMB171_RS10015 or BMB171_RS06040 or BMB171_RS06010 or BMB171_RS17760 or BMB171_RS01090 or BMB171_RS14005 or BMB171_RS09215 or BMB171_RS04340 or BMB171_RS01240 or BMB171_RS17765 or BMB171_RS01095) | -
ALAHISabc: L-alanyl-L-histidine transport via ABC system | L-alanyl-L-histidine [extracellular space] + ATP [cytosol] + H2O [cytosol] -> ADP [cytosol] + L-alanyl-L-histidine [cytosol] + H+ [cytosol] + phosphate [cytosol] | several | - | (BMB171_RS04610 or BMB171_RS01060 or BMB171_RS06030 or BMB171_RS01260) or (BMB171_RS01250 or BMB171_RS01050 or BMB171_RS04160 or BMB171_RS11015 or BMB171_RS06020 or BMB171_RS04600) or (BMB171_RS04605 or BMB171_RS01255 or BMB171_RS06025 or BMB171_RS01055) or (BMB171_RS06040 or BMB171_RS06010 or BMB171_RS10015 or BMB171_RS17770 or BMB171_RS14185 or BMB171_RS01065 or BMB171_RS04590 or BMB171_RS09215 or BMB171_RS04340 or BMB171_RS17765 or BMB171_RS01240 or BMB171_RS01095 or BMB171_RS01090 or BMB171_RS17760 or BMB171_RS14005) | -
ALALEUabc: L-alanyl-L-leucine transport via ABC system | L-alanyl-L-leucine [extracellular space] + ATP [cytosol] + H2O [cytosol] -> ADP [cytosol] + L-alanyl-L-leucine [cytosol] + H+ [cytosol] + phosphate [cytosol] | several | - | (BMB171_RS06030 or BMB171_RS01260 or BMB171_RS01060 or BMB171_RS04610) or (BMB171_RS11015 or BMB171_RS06020 or BMB171_RS04600 or BMB171_RS01250 or BMB171_RS01050 or BMB171_RS04160) or (BMB171_RS01055 or BMB171_RS06025 or BMB171_RS01255 or BMB171_RS04605) or (BMB171_RS04340 or BMB171_RS09215 or BMB171_RS17765 or BMB171_RS01240 or BMB171_RS01095 or BMB171_RS17760 or BMB171_RS01090 or BMB171_RS14005 or BMB171_RS10015 or BMB171_RS17770 or BMB171_RS01065 or BMB171_RS14185 or BMB171_RS04590 or BMB171_RS06040 or BMB171_RS06010) | -
ALATHRabc: L-alanyl-L-threonine transport via ABC system | L-alanyl-L-threonine [extracellular space] + ATP [cytosol] + H2O [cytosol] -> ADP [cytosol] + L-alanyl-L-threonine [cytosol] + H+ [cytosol] + phosphate [cytosol] | several | - | (BMB171_RS06030 or BMB171_RS01260 or BMB171_RS04610 or BMB171_RS01060) or (BMB171_RS04600 or BMB171_RS11015 or BMB171_RS06020 or BMB171_RS01050 or BMB171_RS04160 or BMB171_RS01250) or (BMB171_RS01055 or BMB171_RS06025 or BMB171_RS01255 or BMB171_RS04605) or (BMB171_RS14005 or BMB171_RS01090 or BMB171_RS17760 or BMB171_RS17765 or BMB171_RS01095 or BMB171_RS01240 or BMB171_RS04340 or BMB171_RS09215 or BMB171_RS04590 or BMB171_RS14185 or BMB171_RS17770 or BMB171_RS01065 or BMB171_RS10015 or BMB171_RS06010 or BMB171_RS06040) | -
ALAt4r: Alanine-Sodium symporter | L-alanine [extracellular space] + Sodium [extracellular space] <-> L-alanine [cytosol] + Sodium [cytosol] | several | - | BMB171_RS25255 or BMB171_RS13915 or BMB171_RS25260 or BMB171_RS25205 or BMB171_RS03290 | -
ARBTpts: arbutin transport via PEP:Pyr PTS | Arbutin [extracellular space] + Phosphoenolpyruvate [cytosol] -> Arbutin 6-phosphate [cytosol] + Pyruvate [cytosol] | several | - | unknown genes and BMB171_RS20100 and unknown genes | -
ARGabc: L-arginine transport via ABC system | L-arginine [extracellular space] + ATP [cytosol] + H2O [cytosol] -> ADP [cytosol] + L-arginine [cytosol] + H+ [cytosol] + phosphate [cytosol] | several | 3.6.3.21 | 714359.3.4084_27.peg or 714359.3.4085_28.peg | -
r1667: Y+Lat2 Utilized Transport | L-arginine [extracellular space] + Ornithine [cytosol] <-> L-arginine [cytosol] + Ornithine [extracellular space] | several | - | 714359.3.374.peg or 714359.3.578.peg | -
ARGt2: L arginine transport in via proton symport | L-arginine [extracellular space] + H+ [extracellular space] -> L-arginine [cytosol] + H+ [cytosol] | several | - | BMB171_RS02480 or BMB171_RS03590 or BMB171_RS03320 or BMB171_RS14705 | -
ARSENBabc: arsenobetaine transport in via ABC system | Arsenobetaine [extracellular space] + ATP [cytosol] + H2O [cytosol] -> ADP [cytosol] + Arsenobetaine [cytosol] + H+ [cytosol] + phosphate [cytosol] | several | - | (BMB171_RS11070 or BMB171_RS13720) and (BMB171_RS11075 or BMB171_RS13725) and (BMB171_RS11075 or BMB171_RS13715) | -
ARSENBt2: arsenobetaine transport in via proton symport | Arsenobetaine [extracellular space] + H+ [extracellular space] <-> Arsenobetaine [cytosol] + H+ [cytosol] | several | - | BMB171_RS26130 or BMB171_RS02885 | -
ASO3t: arsenite transport via diffusion | arsenite [extracellular space] <-> arsenite [cytosol] | several | - | BMB171_RS26065 or BMB171_RS24520 or BMB171_RS17135 | -
ASO4t: Arsenate transport via permease | arsenate [extracellular space] <-> arsenate [cytosol] | several | - | BMB171_RS17135 or BMB171_RS24520 or BMB171_RS26065 | -
ASPt2r: L-aspartate reversible transport via proton symport | L-aspartate [extracellular space] + H+ [extracellular space] <-> L-aspartate [cytosol] + H+ [cytosol] | several | - | BMB171_RS08940 or BMB171_RS07240 | -
BHBtp: Transport of (R)-3-hydroxybutanoate [extraorganism-cytosol](passive) | (R)-3-hydroxybutyrate [extracellular space] <-> (R)-3-hydroxybutyrate [cytosol] | several | - | BMB171_RS10785 | -
BTNabc: Biotin transport via ABC system | ATP [cytosol] + Biotin [extracellular space] + H2O [cytosol] -> ADP [cytosol] + Biotin [cytosol] + H+ [cytosol] + phosphate [cytosol] | several | - | 714359.3.4849_16.peg | -
BUTSO3abc: butanesulfonate transport via ABC system | ATP [cytosol] + butanesulfonate [extracellular space] + H2O [cytosol] -> ADP [cytosol] + butanesulfonate [cytosol] + H+ [cytosol] + phosphate [cytosol] | several | - | BMB171_RS14370 and BMB171_RS14365 and BMB171_RS14375 | -
BUTt2r: Butyrate Transport via Proton Symport, Reversible | Butyrate [extracellular space] + H+ [extracellular space] <-> Butyrate [cytosol] + H+ [cytosol] | several | - | BMB171_RS16315 | -
BZAMt2r: Benzamide transport via proton symport | Benzamide [extracellular space] + H+ [extracellular space] <-> Benzamide [cytosol] + H+ [cytosol] | several | - | - | -
BZte: beta-glucuronidase reaction product export Benzoate | benzoate [cytosol] -> benzoate [extracellular space] | several | - | - | -
CAt4i: Calcium transport via proton antiport, irreversible | calcium(2+) [extracellular space] + H+ [cytosol] -> calcium(2+) [cytosol] + H+ [extracellular space] | several | - | BMB171_RS02420 | -
CD2abc1: cadmium transport out via ABC system | ATP [cytosol] + Cadmium [cytosol] + H2O [cytosol] -> ADP [cytosol] + Cadmium [extracellular space] + H+ [cytosol] + phosphate [cytosol] | several | 3.6.3.3, 3.6.3.46 | BMB171_RS28540 or BMB171_RS02375 or BMB171_RS18485 | -
CD2t6r: cadmium transport out via antiport, reversible | Cadmium [cytosol] + H+ [extracellular space] + potassium [extracellular space] <-> Cadmium [extracellular space] + H+ [cytosol] + potassium [cytosol] | several | - | BMB171_RS08730 | -
Kt1r: potassium transport via uniport reversible (facilitated diffusion) | potassium [extracellular space] <-> potassium [cytosol] | several | - | - | -
Kt3: potassium proton antiporter irreversible | H+ [extracellular space] + potassium [cytosol] -> H+ [cytosol] + potassium [extracellular space] | several | - | BMB171_RS06620 or BMB171_RS19735 | -
HKt: H+/K+ Gastric/Non-Gastric P-ATPase And ABC ATPase | ATP [cytosol] + H2O [cytosol] + potassium [extracellular space] -> ADP [cytosol] + H+ [extracellular space] + potassium [cytosol] + phosphate [cytosol] | several | 3.6.3.10, 3.6.3.12 | BMB171_RS03885 or BMB171_RS03880 or BMB171_RS03890 | -
ZN2t4: Zinc transport out via antiport | H+ [extracellular space] + potassium [extracellular space] + Zinc [cytosol] <-> H+ [cytosol] + potassium [cytosol] + Zinc [extracellular space] | several | - | BMB171_RS08730 | -
ZNabc: zinc transport via ABC system | ATP [cytosol] + H2O [cytosol] + Zinc [extracellular space] -> ADP [cytosol] + H+ [cytosol] + phosphate [cytosol] + Zinc [cytosol] | several | 3.6.3.5 | BMB171_RS21360 and (BMB171_RS28550 or BMB171_RS09985) and BMB171_RS21355 | -
CELBpts: cellobiose transport via PEPPyr PTS | cellobiose [extracellular space] + Phosphoenolpyruvate [cytosol] -> 6-Phospho-beta-D-glucosyl-(1,4)-D-glucose [cytosol] + Pyruvate [cytosol] | several | - | ((BMB171_RS04105 or BMB171_RS25990 or BMB171_RS25965) and (BMB171_RS25970 or BMB171_RS04115 or BMB171_RS25995)) or (BMB171_RS25975 or BMB171_RS26000 or BMB171_RS04110) | -
CGLYabc: L-cysteinylglycine transport via ABC system | ATP [cytosol] + L-cysteinylglycine [extracellular space] + H2O [cytosol] -> ADP [cytosol] + L-cysteinylglycine [cytosol] + H+ [cytosol] + phosphate [cytosol] | several | - | (BMB171_RS06030 or BMB171_RS01260 or BMB171_RS01060 or BMB171_RS04610) or (BMB171_RS04600 or BMB171_RS11015 or BMB171_RS06020 or BMB171_RS01050 or BMB171_RS04160 or BMB171_RS01250) or (BMB171_RS01255 or BMB171_RS04605 or BMB171_RS06025 or BMB171_RS01055) or (BMB171_RS06040 or BMB171_RS06010 or BMB171_RS14185 or BMB171_RS17770 or BMB171_RS01065 or BMB171_RS04590 or BMB171_RS10015 or BMB171_RS17760 or BMB171_RS01090 or BMB171_RS14005 or BMB171_RS04340 or BMB171_RS09215 or BMB171_RS17765 or BMB171_RS01240 or BMB171_RS01095) | -
CHLt2r: choline transport via proton symport, reversible | Choline [extracellular space] + H+ [extracellular space] <-> Choline [cytosol] + H+ [cytosol] | several | - | BMB171_RS27185 | -
CITt2: citrate transport in via proton symport | Citrate [extracellular space] + H+ [extracellular space] -> Citrate [cytosol] + H+ [cytosol] | several | - | - | -
CO2t: CO2 Transporter via Diffusion | CO2 [extracellular space] <-> CO2 [cytosol] | several | - | - | -
COBALTt5: cobalt transport in/out via permease (no H+) | Co2+ [cytosol] <-> Co2+ [extracellular space] | several | - | BMB171_RS10060 or BMB171_RS15560 or BMB171_RS20295 | -
CTBTabc: Crotono-betaine ABC transport | ATP [cytosol] + crotonobetaine [extracellular space] + H2O [cytosol] -> ADP [cytosol] + crotonobetaine [cytosol] + H+ [cytosol] + phosphate [cytosol] | several | - | (BMB171_RS13725 or BMB171_RS11075) and (BMB171_RS11070 or BMB171_RS13720) and (BMB171_RS13715 or BMB171_RS11075) | -
DALAt2r: D-Alanine Transport via Proton Symport | D-alanine [extracellular space] + H+ [extracellular space] <-> D-alanine [cytosol] + H+ [cytosol] | several | - | BMB171_RS03535 or (unknown gene and BMB171_RS03535) | -
DFDCYTDabc: Gemcitabine (2,2-difluorodeoxycytidine) Purine nucleoside ABC transporter | ATP [cytosol] + Gemcitabine [extracellular space] + H2O [cytosol] -> ADP [cytosol] + Gemcitabine [cytosol] + H+ [cytosol] + phosphate [cytosol] | several | - | - | -
DFDURIte: 2,2-Difluorodeoxyuridine export | 2,2-Difluorodeoxyuridine [cytosol] -> 2,2-Difluorodeoxyuridine [extracellular space] | several | - | - | -
DRIBabc: Deoxyribose transport via ABC system | ATP [cytosol] + 2-deoxy-D-ribose [extracellular space] + H2O [cytosol] -> ADP [cytosol] + 2-deoxy-D-ribose [cytosol] + H+ [cytosol] + phosphate [cytosol] | several | - | BMB171_RS03405 and BMB171_RS03415 and BMB171_RS03400 and BMB171_RS03410 | -
DSERt2r: d_Serine transport via proton symport | H+ [extracellular space] + D-serine [extracellular space] <-> H+ [cytosol] + D-serine [cytosol] | several | - | BMB171_RS03535 | -
ETHSO3abc: ethanesulfonate transport via ABC system | ATP [cytosol] + ethanesulfonate [extracellular space] + H2O [cytosol] -> ADP [cytosol] + ethanesulfonate [cytosol] + H+ [cytosol] + phosphate [cytosol] | several | - | BMB171_RS14370 and BMB171_RS14375 and BMB171_RS14365 | -
ETOHt2r: ethanol reversible transport via proton symport | Ethanol [extracellular space] + H+ [extracellular space] <-> Ethanol [cytosol] + H+ [cytosol] | several | - | - | -
FCSNt: 5-fluorocytosine transport via Faciliated Diffusion | 5-Fluorocytosine [extracellular space] <-> 5-Fluorocytosine [cytosol] | several | - | 714359.3.4438.peg | -
FE2abc: iron (II) transport via ABC system | ATP [cytosol] + Fe2+ [extracellular space] + H2O [cytosol] -> ADP [cytosol] + Fe2+ [cytosol] + H+ [cytosol] + phosphate [cytosol] | several | - | BMB171_RS03635 or BMB171_RS03640 or BMB171_RS23960 | -
FE3abc: iron (III) transport via ABC system | ATP [cytosol] + Fe3+ [extracellular space] + H2O [cytosol] -> ADP [cytosol] + Fe3+ [cytosol] + H+ [cytosol] + phosphate [cytosol] | several | 3.6.3.30 | - | -
FECRMabc: Ferrichrome transport via ABC module | ATP [cytosol] + Ferrichrome [extracellular space] + H2O [cytosol] -> ADP [cytosol] + Ferrichrome [cytosol] + H+ [cytosol] + phosphate [cytosol] | several | - | (BMB171_RS26880 or BMB171_RS17155 or BMB171_RS02010) and unknown genes | -
FEDCabc: iron (III) dicitrate transport via ABC system | ATP [cytosol] + 2 Citrate [extracellular space] + Fe3+ [extracellular space] + H2O [cytosol] -> ADP [cytosol] + 2 Citrate [cytosol] + Fe3+ [cytosol] + H+ [cytosol] + phosphate [cytosol] | several | - | BMB171_RS17150 or BMB171_RS10950 | -
FORt2r: formate transport in via proton symport | Formate [extracellular space] + H+ [extracellular space] <-> Formate [cytosol] + H+ [cytosol] | several | - | BMB171_RS17670 or BMB171_RS18470 | -
FRUpts: D-fructose transport via PEP:Pyr PTS | D-Fructose [extracellular space] + Phosphoenolpyruvate [cytosol] -> D-Fructose 1-phosphate [cytosol] + Pyruvate [cytosol] | several | - | BMB171_RS18420 and BMB171_RS20100 and BMB171_RS18420 and unknown gene and BMB171_RS18420 | -
GALTpts: Galactitol transport via PEP:Pyr PTS | galactitol [extracellular space] + Phosphoenolpyruvate [cytosol] -> Galactitol 1-phosphate [cytosol] + Pyruvate [cytosol] | several | - | unknown genes and BMB171_RS20100 and unknown genes | -
GAMpts: D-glucosamine transport via PEP:Pyr PTS | D-Glucosamine [extracellular space] + Phosphoenolpyruvate [cytosol] -> D-Glucosamine 6-phosphate [cytosol] + Pyruvate [cytosol] | several | - | unknown gene and BMB171_RS20100 | -
GBBTNabc: gbbtn[c] ABC transport | ATP [cytosol] + gamma-butyrobetaine [extracellular space] + H2O [cytosol] -> ADP [cytosol] + gamma-butyrobetaine [cytosol] + H+ [cytosol] + phosphate [cytosol] | several | - | (BMB171_RS11075 or BMB171_RS13715) and (BMB171_RS13720 or BMB171_RS11070) and (BMB171_RS13725 or BMB171_RS11075) | -
GCALDt: Glycoaldehydye reversible transport | glycolaldehyde [extracellular space] <-> glycolaldehyde [cytosol] | several | - | - | -
GLCNt2r: D-gluconate transport via proton symport, reversible | D-gluconate [extracellular space] + H+ [extracellular space] <-> D-gluconate [cytosol] + H+ [cytosol] | several | - | BMB171_RS11030 | -
GLCabc: D-glucose transport via ABC system | ATP [cytosol] + D-glucose [extracellular space] + H2O [cytosol] -> ADP [cytosol] + D-glucose [cytosol] + H+ [cytosol] + phosphate [cytosol] | several | 3.6.3.17 | - | -
GLCpts: D-glucose transport via PEP:Pyr PTS | D-glucose [extracellular space] + Phosphoenolpyruvate [cytosol] -> D-Glucose 6-phosphate [cytosol] + Pyruvate [cytosol] | several | - | (BMB171_RS26570 and unknown genes and BMB171_RS26570 and unknown genes and BMB171_RS20100) or (BMB171_RS02185 and BMB171_RS02185) | -
GLNabc: L-glutamine transport via ABC system | ATP [cytosol] + L-glutamine [extracellular space] + H2O [cytosol] -> ADP [cytosol] + L-glutamine [cytosol] + H+ [cytosol] + phosphate [cytosol] | several | 3.6.3.21 | 714359.3.369_24.peg or 714359.3.591_25.peg | -
GLNt4: Transport of L-Glutamine  via Sodium Symport, Reversible | L-glutamine [extracellular space] + Sodium [extracellular space] -> L-glutamine [cytosol] + Sodium [cytosol] | several | - | BMB171_RS15485 | -
GLUt2r: L-glutamate transport via proton symport, reversible | L-glutamate [extracellular space] + H+ [extracellular space] <-> L-glutamate [cytosol] + H+ [cytosol] | several | - | BMB171_RS07015 or (BMB171_RS08940 or BMB171_RS07240) | -
GLYASNabc: Glycyl-L-asparagine transport via ABC system | ATP [cytosol] + Glycyl-L-asparagine [extracellular space] + H2O [cytosol] -> ADP [cytosol] + Glycyl-L-asparagine [cytosol] + H+ [cytosol] + phosphate [cytosol] | several | - | (BMB171_RS04610 or BMB171_RS01060 or BMB171_RS06030 or BMB171_RS01260) or (BMB171_RS04600 or BMB171_RS11015 or BMB171_RS06020 or BMB171_RS01050 or BMB171_RS04160 or BMB171_RS01250) or (BMB171_RS01055 or BMB171_RS06025 or BMB171_RS01255 or BMB171_RS04605) or (BMB171_RS10015 or BMB171_RS14185 or BMB171_RS17770 or BMB171_RS01065 or BMB171_RS04590 or BMB171_RS06040 or BMB171_RS06010 or BMB171_RS04340 or BMB171_RS09215 or BMB171_RS17765 or BMB171_RS01240 or BMB171_RS01095 or BMB171_RS17760 or BMB171_RS01090 or BMB171_RS14005) | -
GLYASPabc: Glycyl-L-aspartate transport via ABC system | ATP [cytosol] + Glycyl-L-aspartate [extracellular space] + H2O [cytosol] -> ADP [cytosol] + Glycyl-L-aspartate [cytosol] + H+ [cytosol] + phosphate [cytosol] | several | - | (BMB171_RS01260 or BMB171_RS06030 or BMB171_RS04610 or BMB171_RS01060) or (BMB171_RS01250 or BMB171_RS04160 or BMB171_RS01050 or BMB171_RS06020 or BMB171_RS11015 or BMB171_RS04600) or (BMB171_RS06025 or BMB171_RS04605 or BMB171_RS01255 or BMB171_RS01055) or (BMB171_RS04340 or BMB171_RS09215 or BMB171_RS01095 or BMB171_RS17765 or BMB171_RS01240 or BMB171_RS01090 or BMB171_RS17760 or BMB171_RS14005 or BMB171_RS06040 or BMB171_RS06010 or BMB171_RS10015 or BMB171_RS17770 or BMB171_RS01065 or BMB171_RS14185 or BMB171_RS04590) | -
GLYBabc: Glycine betaine transport via ABC system | ATP [cytosol] + glycine betaine [extracellular space] + H2O [cytosol] -> ADP [cytosol] + glycine betaine [cytosol] + H+ [cytosol] + phosphate [cytosol] | several | - | ((BMB171_RS11070 or BMB171_RS13720) and (BMB171_RS11075 or BMB171_RS13725) and (BMB171_RS13715 or BMB171_RS11075)) or (BMB171_RS11070 or BMB171_RS13720) | -
GLYBt2r: Glycine betaine transport via proton symport, reversible | glycine betaine [extracellular space] + H+ [extracellular space] <-> glycine betaine [cytosol] + H+ [cytosol] | several | - | BMB171_RS26130 or BMB171_RS02885 | -
GLYC3Pabc: sn-Glycerol 3-phosphate transport via ABC system | ATP [cytosol] + Glycerol 3-phosphate [extracellular space] + H2O [cytosol] -> ADP [cytosol] + Glycerol 3-phosphate [cytosol] + H+ [cytosol] + phosphate [cytosol] | several | 3.6.3.20 | BMB171_RS02950 or BMB171_RS02965 or BMB171_RS02960 or BMB171_RS02955 | -
GLYC3Pti: glycerol-3-phosphate transport in via proton symport irreversible | Glycerol 3-phosphate [extracellular space] + H+ [extracellular space] -> Glycerol 3-phosphate [cytosol] + H+ [cytosol] | several | - | BMB171_RS03375 | -
GLYCYSabc: Gly-Cys ABC transporter | ATP [cytosol] + Gly-Cys [extracellular space] + H2O [cytosol] -> ADP [cytosol] + Gly-Cys [cytosol] + H+ [cytosol] + phosphate [cytosol] | several | - | (BMB171_RS06030 or BMB171_RS01260 or BMB171_RS04610 or BMB171_RS01060) or (BMB171_RS04160 or BMB171_RS01050 or BMB171_RS01250 or BMB171_RS04600 or BMB171_RS06020 or BMB171_RS11015) or (BMB171_RS01255 or BMB171_RS04605 or BMB171_RS06025 or BMB171_RS01055) or (BMB171_RS17770 or BMB171_RS01065 or BMB171_RS14185 or BMB171_RS04590 or BMB171_RS10015 or BMB171_RS06040 or BMB171_RS06010 or BMB171_RS01090 or BMB171_RS17760 or BMB171_RS14005 or BMB171_RS09215 or BMB171_RS04340 or BMB171_RS17765 or BMB171_RS01095 or BMB171_RS01240) | -
GLYCt: Glycerol Transport via Channel | Glycerol [cytosol] <-> Glycerol [extracellular space] | several | - | BMB171_RS05275 | -
GLYGLNabc: Glycyl-L-glutamine transport via ABC system | ATP [cytosol] + Glycyl-L-glutamine [extracellular space] + H2O [cytosol] -> ADP [cytosol] + Glycyl-L-glutamine [cytosol] + H+ [cytosol] + phosphate [cytosol] | several | - | (BMB171_RS06030 or BMB171_RS01260 or BMB171_RS01060 or BMB171_RS04610) or (BMB171_RS04160 or BMB171_RS01050 or BMB171_RS01250 or BMB171_RS04600 or BMB171_RS06020 or BMB171_RS11015) or (BMB171_RS01055 or BMB171_RS06025 or BMB171_RS01255 or BMB171_RS04605) or (BMB171_RS01090 or BMB171_RS17760 or BMB171_RS14005 or BMB171_RS04340 or BMB171_RS09215 or BMB171_RS01095 or BMB171_RS17765 or BMB171_RS01240 or BMB171_RS01065 or BMB171_RS17770 or BMB171_RS14185 or BMB171_RS04590 or BMB171_RS10015 or BMB171_RS06040 or BMB171_RS06010) | -